Tryptophan metabolism in [Eubacterium] sp. ER2 (metagenomic species pangenome msp_1084)
Subsystem of Gut microbiome atlas model msp_1084, a genome-scale metabolic model of [Eubacterium] sp. ER2 (metagenomic species pangenome msp_1084). It holds 7 reactions.
The model file names no subsystems; reactions are grouped by the subsystem or pathway that their identifiers have in BiGG, VMH, KEGG or MetaCyc, so a group may be only a fragment of its pathway.

- L-Tryptophan + H+ => CO2 + Tryptamine in the cytosol. L-Tryptophan decarboxy-lyase (EC 4.1.1.28), no gene assigned.
- H2O + L-Kynurenine => L-Alanine + H+ + Anthranilate in the cytosol. L-Kynurenine hydrolase (EC 3.7.1.3), no gene assigned.
- H2O + 3-Hydroxy-L-kynurenine => L-Alanine + H+ + 3-Hydroxyanthranilate in the cytosol. 3-Hydroxy-L-kynurenine hydrolase (EC 3.7.1.3), no gene assigned.
- H+ + 5-Hydroxy-L-tryptophan => CO2 + Serotonin in the cytosol. 5-Hydroxy-L-tryptophan decarboxy-lyase (EC 4.1.1.28), no gene assigned.
- H2O + Indole-3-acetamide => NH3 + Indoleacetate in the cytosol. Indole-3-acetamide amidohydrolase (EC 3.5.1.4), no gene assigned.
- H2O + N-Formylkynurenine => L-Alanine + H+ + Formylanthranilate in the cytosol. Formylkynurenine hydrolase (EC 3.7.1.3), no gene assigned.
- H+ + 5-Hydroxykynurenine => CO2 + 5-Hydroxykynurenamine in the cytosol. 5-Hydroxykynurenamine decarboxy-lyase (EC 4.1.1.28), no gene assigned.